blankName (saracardoso/Metabolic_Models): Transport reactions (part 15 of 20)
Organism: Homo sapiens
4034 reactions and 586 genes.

- H+ [extracellular] + Alanyl-Lysine-Threonine [extracellular] -> H+ [cytosol] + Alanyl-Lysine-Threonine [cytosol]. Transport of AlaLysThr, Extracellular, encoded by SLC15A1 or SLC15A2. Closed in the default model.
- H+ [extracellular] + Arginyl-Alanyl-Alanine [extracellular] -> H+ [cytosol] + Arginyl-Alanyl-Alanine [cytosol]. Transport of ArgAlaAla, Extracellular, encoded by SLC15A1 or SLC15A2. Closed in the default model.
- H+ [extracellular] + Arginyl-Alanine-Phenylalanine [extracellular] -> H+ [cytosol] + Arginyl-Alanine-Phenylalanine [cytosol]. Transport of ArgAlaPhe, Extracellular, encoded by SLC15A1 or SLC15A2. Closed in the default model.
- H+ [extracellular] + Arginyl-Alanyl-Threonine [extracellular] -> H+ [cytosol] + Arginyl-Alanyl-Threonine [cytosol]. Transport of ArgAlaThr, Extracellular, encoded by SLC15A1 or SLC15A2. Closed in the default model.
- H+ [extracellular] + Arginyl-Arginine [extracellular] -> H+ [cytosol] + Arginyl-Arginine [cytosol]. Transport of ArgArg, Extracellular, encoded by SLC15A1 or SLC15A2. Closed in the default model.
- H+ [extracellular] + Arginyl-Arginyl-Lysine [extracellular] -> H+ [cytosol] + Arginyl-Arginyl-Lysine [cytosol]. Transport of ArgArgLys, Extracellular, encoded by SLC15A1 or SLC15A2. Closed in the default model.
- H+ [extracellular] + Arginyl-Arginyl-Metheonine [extracellular] -> H+ [cytosol] + Arginyl-Arginyl-Metheonine [cytosol]. Transport of ArgArgMet, Extracellular, encoded by SLC15A1 or SLC15A2. Closed in the default model.
- H+ [extracellular] + Arginyl-Cystinyl-Glycine [extracellular] -> H+ [cytosol] + Arginyl-Cystinyl-Glycine [cytosol]. Transport of ArgCysGly, Extracellular, encoded by SLC15A1 or SLC15A2. Closed in the default model.
- H+ [extracellular] + Arginyl-Cystinyl-Serine [extracellular] -> H+ [cytosol] + Arginyl-Cystinyl-Serine [cytosol]. Transport of ArgCysSer, Extracellular, encoded by SLC15A1 or SLC15A2. Closed in the default model.
- H+ [extracellular] + Arginyl-Glutamyl-Glutamate [extracellular] -> H+ [cytosol] + Arginyl-Glutamyl-Glutamate [cytosol]. Transport of ArgGluGlu, Extracellular, encoded by SLC15A1 or SLC15A2. Closed in the default model.
- H+ [extracellular] + Arginyl-Glutamyl-Proline [extracellular] -> H+ [cytosol] + Arginyl-Glutamyl-Proline [cytosol]. Transport of ArgGluPro, Extracellular, encoded by SLC15A1 or SLC15A2. Closed in the default model.
- H+ [extracellular] + Arginyl-Glycyl-Glycine [extracellular] -> H+ [cytosol] + Arginyl-Glycyl-Glycine [cytosol]. Transport of ArgGlyGly, Extracellular, encoded by SLC15A1 or SLC15A2. Closed in the default model.
- H+ [extracellular] + Arginyl-Histidyl-Threonine [extracellular] -> H+ [cytosol] + Arginyl-Histidyl-Threonine [cytosol]. Transport of ArgHisThr, Extracellular, encoded by SLC15A1 or SLC15A2. Closed in the default model.
- H+ [extracellular] + Arginyl-Leucyl-Phenylalanine [extracellular] -> H+ [cytosol] + Arginyl-Leucyl-Phenylalanine [cytosol]. Transport of ArgLeuPhe, Extracellular, encoded by SLC15A1 or SLC15A2. Closed in the default model.
- H+ [extracellular] + Arginyl-Lysyl-Aspartate [extracellular] -> H+ [cytosol] + Arginyl-Lysyl-Aspartate [cytosol]. Transport of ArgLysAsp, Extracellular, encoded by SLC15A1 or SLC15A2. Closed in the default model.
- H+ [extracellular] + Arginyl-Phenylalanine-Arginine [extracellular] -> H+ [cytosol] + Arginyl-Phenylalanine-Arginine [cytosol]. Transport of ArgPheArg, Extracellular, encoded by SLC15A1 or SLC15A2. Closed in the default model.
- H+ [extracellular] + Arginyl-Prolyl-Methionine [extracellular] -> H+ [cytosol] + Arginyl-Prolyl-Methionine [cytosol]. Transport of ArgProMet, Extracellular, encoded by SLC15A1 or SLC15A2. Closed in the default model.
- H+ [extracellular] + Arginyl-Prolyl-Threonine [extracellular] -> H+ [cytosol] + Arginyl-Prolyl-Threonine [cytosol]. Transport of ArgProThr, Extracellular, encoded by SLC15A1 or SLC15A2. Closed in the default model.
- H+ [extracellular] + Arginyl-Seryl-Serine [extracellular] -> H+ [cytosol] + Arginyl-Seryl-Serine [cytosol]. Transport of ArgSerSer, Extracellular, encoded by SLC15A1 or SLC15A2. Closed in the default model.
- H+ [extracellular] + Argtyrval [extracellular] -> H+ [cytosol] + Argtyrval [cytosol]. Transport of ArgtyrVal, Extracellular, encoded by SLC15A1 or SLC15A2. Closed in the default model.
- H+ [extracellular] + Arginyl-Valyl-Cysteine [extracellular] -> H+ [cytosol] + Arginyl-Valyl-Cysteine [cytosol]. Transport of ArgValCys, Extracellular, encoded by SLC15A1 or SLC15A2. Closed in the default model.
- H+ [extracellular] + Arginyl-Valyl-Tryptophan [extracellular] -> H+ [cytosol] + Arginyl-Valyl-Tryptophan [cytosol]. Transport of ArgValTrp, Extracellular, encoded by SLC15A1 or SLC15A2. Closed in the default model.
- H+ [extracellular] + Asparaginyl-Asparaginyl-Arginine [extracellular] -> H+ [cytosol] + Asparaginyl-Asparaginyl-Arginine [cytosol]. Transport of AsnAsnArg, Extracellular, encoded by SLC15A1 or SLC15A2. Closed in the default model.
- H+ [extracellular] + Asparaginyl-Cysteinyl-Cysteine [extracellular] -> H+ [cytosol] + Asparaginyl-Cysteinyl-Cysteine [cytosol]. Transport of AsnCysCys, Extracellular, encoded by SLC15A1 or SLC15A2. Closed in the default model.
- H+ [extracellular] + Asparaginyl-Methionyl-Proline [extracellular] -> H+ [cytosol] + Asparaginyl-Methionyl-Proline [cytosol]. Transport of AsnMetPro, Extracellular, encoded by SLC15A1 or SLC15A2. Closed in the default model.
- H+ [extracellular] + Asparaginyl-Phenylalanyl-Aspartate [extracellular] -> H+ [cytosol] + Asparaginyl-Phenylalanyl-Aspartate [cytosol]. Transport of AsnPheAsp, Extracellular, encoded by SLC15A1 or SLC15A2. Closed in the default model.
- H+ [extracellular] + Asparaginyl-Phenylalanyl-Cysteine [extracellular] -> H+ [cytosol] + Asparaginyl-Phenylalanyl-Cysteine [cytosol]. Transport of AsnPheCys, Extracellular, encoded by SLC15A1 or SLC15A2. Closed in the default model.
- H+ [extracellular] + Asparaginyl-Tyrosyl-Glycine [extracellular] -> H+ [cytosol] + Asparaginyl-Tyrosyl-Glycine [cytosol]. Transport of AsntyrGly, Extracellular, encoded by SLC15A1 or SLC15A2. Closed in the default model.
- H+ [extracellular] + Asparaginyl-Tyrosyl-Phenylalanine [extracellular] -> H+ [cytosol] + Asparaginyl-Tyrosyl-Phenylalanine [cytosol]. Transport of AsntyrPhe, Extracellular, encoded by SLC15A1 or SLC15A2. Closed in the default model.
- H+ [extracellular] + Asparaginyl-Tyrosyl-Threonine [extracellular] -> H+ [cytosol] + Asparaginyl-Tyrosyl-Threonine [cytosol]. Transport of AsntyrThr, Extracellular, encoded by SLC15A1 or SLC15A2. Closed in the default model.
- H+ [extracellular] + Asparaginyl-Alanyl-Arginine [extracellular] -> H+ [cytosol] + Asparaginyl-Alanyl-Arginine [cytosol]. Transport of AspAlaArg, Extracellular, encoded by SLC15A1 or SLC15A2. Closed in the default model.
- H+ [extracellular] + Aspartyl-Asparaginyl-Glutamate [extracellular] -> H+ [cytosol] + Aspartyl-Asparaginyl-Glutamate [cytosol]. Transport of AspAsnGlu, Extracellular, encoded by SLC15A1 or SLC15A2. Closed in the default model.
- H+ [extracellular] + Aspartyl-Glutamate [extracellular] -> H+ [cytosol] + Aspartyl-Glutamate [cytosol]. Transport of AspGlu, Extracellular, encoded by SLC15A1 or SLC15A2. Closed in the default model.
- H+ [extracellular] + Aspartyl-Glutamyl-Proline [extracellular] -> H+ [cytosol] + Aspartyl-Glutamyl-Proline [cytosol]. Transport of AspGluPro, Extracellular, encoded by SLC15A1 or SLC15A2. Closed in the default model.
- H+ [extracellular] + Aspartyl-Glutamyl-Tryptophan [extracellular] -> H+ [cytosol] + Aspartyl-Glutamyl-Tryptophan [cytosol]. Transport of AspGluTrp, Extracellular, encoded by SLC15A1 or SLC15A2. Closed in the default model.
- H+ [extracellular] + Aspartyl-Histidyl-Cysteine [extracellular] -> H+ [cytosol] + Aspartyl-Histidyl-Cysteine [cytosol]. Transport of AspHisCys, Extracellular, encoded by SLC15A1 or SLC15A2. Closed in the default model.
- H+ [extracellular] + Aspartyl-Histidyl-Proline [extracellular] -> H+ [cytosol] + Aspartyl-Histidyl-Proline [cytosol]. Transport of AspHisPro, Extracellular, encoded by SLC15A1 or SLC15A2. Closed in the default model.
- H+ [extracellular] + Aspartyl-Lysyl-Glutamate [extracellular] -> H+ [cytosol] + Aspartyl-Lysyl-Glutamate [cytosol]. Transport of AspLysGlu, Extracellular, encoded by SLC15A1 or SLC15A2. Closed in the default model.
- H+ [extracellular] + Aspartyl-Lysyl-Histidine [extracellular] -> H+ [cytosol] + Aspartyl-Lysyl-Histidine [cytosol]. Transport of AspLysHis, Extracellular, encoded by SLC15A1 or SLC15A2. Closed in the default model.
- H+ [extracellular] + Aspartyl-Methionyl-Aspartate [extracellular] -> H+ [cytosol] + Aspartyl-Methionyl-Aspartate [cytosol]. Transport of AspMetAsp, Extracellular, encoded by SLC15A1 or SLC15A2. Closed in the default model.
- H+ [extracellular] + Aspartyl-Prolyl-Lysine [extracellular] -> H+ [cytosol] + Aspartyl-Prolyl-Lysine [cytosol]. Transport of AspProLys, Extracellular, encoded by SLC15A1 or SLC15A2. Closed in the default model.
- H+ [extracellular] + Aspartyl-Valyl-Asparagine [extracellular] -> H+ [cytosol] + Aspartyl-Valyl-Asparagine [cytosol]. Transport of AspValAsn, Extracellular, encoded by SLC15A1 or SLC15A2. Closed in the default model.
- H+ [extracellular] + Cystyl-Asparaginyl-Methionine [extracellular] -> H+ [cytosol] + Cystyl-Asparaginyl-Methionine [cytosol]. Transport of CysAsnMet, Extracellular, encoded by SLC15A1 or SLC15A2. Closed in the default model.
- H+ [extracellular] + Cystyl-Aspartyl-Phenylalanine [extracellular] -> H+ [cytosol] + Cystyl-Aspartyl-Phenylalanine [cytosol]. Transport of CysAspPhe, Extracellular, encoded by SLC15A1 or SLC15A2. Closed in the default model.
- H+ [extracellular] + Cystyl-Cysteine [extracellular] -> H+ [cytosol] + Cystyl-Cysteine [cytosol]. Transport of CysCys, Extracellular, encoded by SLC15A1 or SLC15A2. Closed in the default model.
- H+ [extracellular] + Cystyl-Glutaminyl-Methionine [extracellular] -> H+ [cytosol] + Cystyl-Glutaminyl-Methionine [cytosol]. Transport of CysGlnMet, Extracellular, encoded by SLC15A1 or SLC15A2. Closed in the default model.
- H+ [extracellular] + Cystyl-Glutamyl-Histidine [extracellular] -> H+ [cytosol] + Cystyl-Glutamyl-Histidine [cytosol]. Transport of CysGluHis, Extracellular, encoded by SLC15A1 or SLC15A2. Closed in the default model.
- H+ [extracellular] + Cystyl-Glutamyl-Tryptophan [extracellular] -> H+ [cytosol] + Cystyl-Glutamyl-Tryptophan [cytosol]. Transport of CysGluTrp, Extracellular, encoded by SLC15A1 or SLC15A2. Closed in the default model.
- H+ [extracellular] + Cystyl-Leucyl-Threonine [extracellular] -> H+ [cytosol] + Cystyl-Leucyl-Threonine [cytosol]. Transport of CysLeuThr, Extracellular, encoded by SLC15A1 or SLC15A2. Closed in the default model.
- H+ [extracellular] + Cystyl-Seryl-Methionine [extracellular] -> H+ [cytosol] + Cystyl-Seryl-Methionine [cytosol]. Transport of CysSerMet, Extracellular, encoded by SLC15A1 or SLC15A2. Closed in the default model.
- H+ [extracellular] + Cystyl-Tyrosyl-Asparagine [extracellular] -> H+ [cytosol] + Cystyl-Tyrosyl-Asparagine [cytosol]. Transport of CystyrAsn, Extracellular, encoded by SLC15A1 or SLC15A2. Closed in the default model.
- H+ [extracellular] + Glutaminyl-Asparaginyl-Glutamine [extracellular] -> H+ [cytosol] + Glutaminyl-Asparaginyl-Glutamine [cytosol]. Transport of GlnAsnGln, Extracellular, encoded by SLC15A1 or SLC15A2. Closed in the default model.
- H+ [extracellular] + Glutaminyl-Histidyl-Histidine [extracellular] -> H+ [cytosol] + Glutaminyl-Histidyl-Histidine [cytosol]. Transport of GlnHisHis, Extracellular, encoded by SLC15A1 or SLC15A2. Closed in the default model.
- H+ [extracellular] + Glutaminyl-Histidyl-Lysine [extracellular] -> H+ [cytosol] + Glutaminyl-Histidyl-Lysine [cytosol]. Transport of GlnHisLys, Extracellular, encoded by SLC15A1 or SLC15A2. Closed in the default model.
- H+ [extracellular] + Glutaminyl-Lysyl-Lysine [extracellular] -> H+ [cytosol] + Glutaminyl-Lysyl-Lysine [cytosol]. Transport of GlnLysLys, Extracellular, encoded by SLC15A1 or SLC15A2. Closed in the default model.
- H+ [extracellular] + Glutaminyl-Lysyl-Tryptophan [extracellular] -> H+ [cytosol] + Glutaminyl-Lysyl-Tryptophan [cytosol]. Transport of GlnLysTrp, Extracellular, encoded by SLC15A1 or SLC15A2. Closed in the default model.
- H+ [extracellular] + Glutaminyl-Prolyl-Glutamate [extracellular] -> H+ [cytosol] + Glutaminyl-Prolyl-Glutamate [cytosol]. Transport of GlnProGlu, Extracellular, encoded by SLC15A1 or SLC15A2. Closed in the default model.
- H+ [extracellular] + Glutaminyl-Tryptophanyl-Glutamate [extracellular] -> H+ [cytosol] + Glutaminyl-Tryptophanyl-Glutamate [cytosol]. Transport of GlnTrpGlu, Extracellular, encoded by SLC15A1 or SLC15A2. Closed in the default model.
- H+ [extracellular] + Glutaminyl-Tyrosyl-Leucine [extracellular] -> H+ [cytosol] + Glutaminyl-Tyrosyl-Leucine [cytosol]. Transport of GlntyrLeu, Extracellular, encoded by SLC15A1 or SLC15A2. Closed in the default model.
- H+ [extracellular] + Glutaminyl-Arginyl-Leucine [extracellular] -> H+ [cytosol] + Glutaminyl-Arginyl-Leucine [cytosol]. Transport of GluArgLeu, Extracellular, encoded by SLC15A1 or SLC15A2. Closed in the default model.
- H+ [extracellular] + Glutaminyl-Asparaginyl-Leucine [extracellular] -> H+ [cytosol] + Glutaminyl-Asparaginyl-Leucine [cytosol]. Transport of GluAsnLeu, Extracellular, encoded by SLC15A1 or SLC15A2. Closed in the default model.
- H+ [extracellular] + Glutamyl-Glutamate [extracellular] -> H+ [cytosol] + Glutamyl-Glutamate [cytosol]. Transport of GluGlu, Extracellular, encoded by SLC15A1 or SLC15A2. Closed in the default model.
- H+ [extracellular] + Glutamyl-Isoleucyl-Lysine [extracellular] -> H+ [cytosol] + Glutamyl-Isoleucyl-Lysine [cytosol]. Transport of GluIleLys, Extracellular, encoded by SLC15A1 or SLC15A2. Closed in the default model.
- H+ [extracellular] + Glutamyl-Leucine [extracellular] -> H+ [cytosol] + Glutamyl-Leucine [cytosol]. Transport of GluLeu, Extracellular, encoded by SLC15A1 or SLC15A2. Closed in the default model.
- H+ [extracellular] + Glutamyl-Methionine [extracellular] -> H+ [cytosol] + Glutamyl-Methionine [cytosol]. Transport of GluMet, Extracellular, encoded by SLC15A1 or SLC15A2. Closed in the default model.
- H+ [extracellular] + Glutamyl-Methioninyl-Histidine [extracellular] -> H+ [cytosol] + Glutamyl-Methioninyl-Histidine [cytosol]. Transport of GluMetHis, Extracellular, encoded by SLC15A1 or SLC15A2. Closed in the default model.
- H+ [extracellular] + Glutamyl-Threonine [extracellular] -> H+ [cytosol] + Glutamyl-Threonine [cytosol]. Transport of GluThr, Extracellular, encoded by SLC15A1 or SLC15A2. Closed in the default model.
- H+ [extracellular] + Glutamyl-Threonyl-Lysine [extracellular] -> H+ [cytosol] + Glutamyl-Threonyl-Lysine [cytosol]. Transport of GluThrLys, Extracellular, encoded by SLC15A1 or SLC15A2. Closed in the default model.
- H+ [extracellular] + Glutamyl-Tryptophanyl-Alanine [extracellular] -> H+ [cytosol] + Glutamyl-Tryptophanyl-Alanine [cytosol]. Transport of GluTrpAla, Extracellular, encoded by SLC15A1 or SLC15A2. Closed in the default model.
- H+ [extracellular] + Glycyl-Histidyl-Asparagine [extracellular] -> H+ [cytosol] + Glycyl-Histidyl-Asparagine [cytosol]. Transport of GlyHisAsn, Extracellular, encoded by SLC15A1 or SLC15A2. Closed in the default model.
- H+ [extracellular] + Glycyl-Histidyl-Lysine [extracellular] -> H+ [cytosol] + Glycyl-Histidyl-Lysine [cytosol]. Transport of GlyHisLys, Extracellular, encoded by SLC15A1 or SLC15A2. Closed in the default model.
- H+ [extracellular] + Glycyl-Lysyl-Cysteine [extracellular] -> H+ [cytosol] + Glycyl-Lysyl-Cysteine [cytosol]. Transport of GlyLysCys, Extracellular, encoded by SLC15A1 or SLC15A2. Closed in the default model.
- H+ [extracellular] + Glycyl-Lysyl-Phenylalanine [extracellular] -> H+ [cytosol] + Glycyl-Lysyl-Phenylalanine [cytosol]. Transport of GlyLysPhe, Extracellular, encoded by SLC15A1 or SLC15A2. Closed in the default model.
- H+ [extracellular] + Glycyl-Tyrosyl-Lysine [extracellular] -> H+ [cytosol] + Glycyl-Tyrosyl-Lysine [cytosol]. Transport of GlytyrLys, Extracellular, encoded by SLC15A1 or SLC15A2. Closed in the default model.
- H+ [extracellular] + Glycyl-Valyl-Histidine [extracellular] -> H+ [cytosol] + Glycyl-Valyl-Histidine [cytosol]. Transport of GlyValHis, Extracellular, encoded by SLC15A1 or SLC15A2. Closed in the default model.
- H+ [extracellular] + Histidyl-Arginyl-Cysteine [extracellular] -> H+ [cytosol] + Histidyl-Arginyl-Cysteine [cytosol]. Transport of HisArgCys, Extracellular, encoded by SLC15A1 or SLC15A2. Closed in the default model.
- H+ [extracellular] + Histidyl-Arginyl-Serine [extracellular] -> H+ [cytosol] + Histidyl-Arginyl-Serine [cytosol]. Transport of HisArgSer, Extracellular, encoded by SLC15A1 or SLC15A2. Closed in the default model.
- H+ [extracellular] + Histidyl-Aspartate [extracellular] -> H+ [cytosol] + Histidyl-Aspartate [cytosol]. Transport of HisAsp, Extracellular, encoded by SLC15A1 or SLC15A2. Closed in the default model.
- H+ [extracellular] + Histidyl-Cystyl-Cysteine [extracellular] -> H+ [cytosol] + Histidyl-Cystyl-Cysteine [cytosol]. Transport of HisCysCys, Extracellular, encoded by SLC15A1 or SLC15A2. Closed in the default model.
- H+ [extracellular] + Histidyl-Glutaminyl-Alanine [extracellular] -> H+ [cytosol] + Histidyl-Glutaminyl-Alanine [cytosol]. Transport of HisGlnAla, Extracellular, encoded by SLC15A1 or SLC15A2. Closed in the default model.
- H+ [extracellular] + Histidyl-Glutamate [extracellular] -> H+ [cytosol] + Histidyl-Glutamate [cytosol]. Transport of HisGlu, Extracellular, encoded by SLC15A1 or SLC15A2. Closed in the default model.
- H+ [extracellular] + Histidyl-Glutamyl-Glutamine [extracellular] -> H+ [cytosol] + Histidyl-Glutamyl-Glutamine [cytosol]. Transport of HisGluGln, Extracellular, encoded by SLC15A1 or SLC15A2. Closed in the default model.
- H+ [extracellular] + Histidyl-Lysyl-Lysine [extracellular] -> H+ [cytosol] + Histidyl-Lysyl-Lysine [cytosol]. Transport of HisGlyLys, Extracellular, encoded by SLC15A1 or SLC15A2. Closed in the default model.
- H+ [extracellular] + Histidyl-Histidyl-Lysine [extracellular] -> H+ [cytosol] + Histidyl-Histidyl-Lysine [cytosol]. Transport of HisHisLys, Extracellular, encoded by SLC15A1 or SLC15A2. Closed in the default model.
- H+ [extracellular] + Histidyl-Lysyl-Alanine [extracellular] -> H+ [cytosol] + Histidyl-Lysyl-Alanine [cytosol]. Transport of HisLysAla, Extracellular, encoded by SLC15A1 or SLC15A2. Closed in the default model.
- H+ [extracellular] + Histidyl-Lysyl-Glutamate [extracellular] -> H+ [cytosol] + Histidyl-Lysyl-Glutamate [cytosol]. Transport of HisLysGlu, Extracellular, encoded by SLC15A1 or SLC15A2. Closed in the default model.
- H+ [extracellular] + Histidyl-Lysyl-Isoleucine [extracellular] -> H+ [cytosol] + Histidyl-Lysyl-Isoleucine [cytosol]. Transport of HisLysIle, Extracellular, encoded by SLC15A1 or SLC15A2. Closed in the default model.
- H+ [extracellular] + Histidyl-Lysyl-Threonine [extracellular] -> H+ [cytosol] + Histidyl-Lysyl-Threonine [cytosol]. Transport of HisLysThr, Extracellular, encoded by SLC15A1 or SLC15A2. Closed in the default model.
- H+ [extracellular] + Histidyl-Lysyl-Valine [extracellular] -> H+ [cytosol] + Histidyl-Lysyl-Valine [cytosol]. Transport of HisLysVal, Extracellular, encoded by SLC15A1 or SLC15A2. Closed in the default model.
- H+ [extracellular] + Histidyl-Methionine [extracellular] -> H+ [cytosol] + Histidyl-Methionine [cytosol]. Transport of HisMet, Extracellular, encoded by SLC15A1 or SLC15A2. Closed in the default model.
- H+ [extracellular] + Histidyl-Methionyl-Glutamine [extracellular] -> H+ [cytosol] + Histidyl-Methionyl-Glutamine [cytosol]. Transport of HisMetGln, Extracellular, encoded by SLC15A1 or SLC15A2. Closed in the default model.
- H+ [extracellular] + Histidyl-Phenylalanyl-Arginine [extracellular] -> H+ [cytosol] + Histidyl-Phenylalanyl-Arginine [cytosol]. Transport of HisPheArg, Extracellular, encoded by SLC15A1 or SLC15A2. Closed in the default model.
- H+ [extracellular] + Histidyl-Prolyl-Lysine [extracellular] -> H+ [cytosol] + Histidyl-Prolyl-Lysine [cytosol]. Transport of HisProLys, Extracellular, encoded by SLC15A1 or SLC15A2. Closed in the default model.
- H+ [extracellular] + Histidyl-Tryptophanyl-Histidine [extracellular] -> H+ [cytosol] + Histidyl-Tryptophanyl-Histidine [cytosol]. Transport of HisTrpHis, Extracellular, encoded by SLC15A1 or SLC15A2. Closed in the default model.
- H+ [extracellular] + Isoleucyl-Arginyl-Isoleucine [extracellular] -> H+ [cytosol] + Isoleucyl-Arginyl-Isoleucine [cytosol]. Transport of IleArgIle, Extracellular, encoded by SLC15A1 or SLC15A2. Closed in the default model.
- H+ [extracellular] + Isoleucyl-Asparaginyl-Histidine [extracellular] -> H+ [cytosol] + Isoleucyl-Asparaginyl-Histidine [cytosol]. Transport of IleAsnHis, Extracellular, encoded by SLC15A1 or SLC15A2. Closed in the default model.
- H+ [extracellular] + Isolecyl-Aspartate [extracellular] -> H+ [cytosol] + Isolecyl-Aspartate [cytosol]. Transport of IleAsp, Extracellular, encoded by SLC15A1 or SLC15A2. Closed in the default model.
- H+ [extracellular] + Isolecyl-Glutaminyl-Glutamate [extracellular] -> H+ [cytosol] + Isolecyl-Glutaminyl-Glutamate [cytosol]. Transport of IleGlnGlu, Extracellular, encoded by SLC15A1 or SLC15A2. Closed in the default model.
- H+ [extracellular] + Isolecyl-Glycyl-Arginine [extracellular] -> H+ [cytosol] + Isolecyl-Glycyl-Arginine [cytosol]. Transport of IleGlyArg, Extracellular, encoded by SLC15A1 or SLC15A2. Closed in the default model.
- H+ [extracellular] + Isolecyl-Prolyl-Lysine [extracellular] -> H+ [cytosol] + Isolecyl-Prolyl-Lysine [cytosol]. Transport of IleProLys, Extracellular, encoded by SLC15A1 or SLC15A2. Closed in the default model.
- H+ [extracellular] + Isolecyl-Seryl-Arginine [extracellular] -> H+ [cytosol] + Isolecyl-Seryl-Arginine [cytosol]. Transport of IleSerArg, Extracellular, encoded by SLC15A1 or SLC15A2. Closed in the default model.
- H+ [extracellular] + Isolecyl-Tryptophanyl-Tyrosine [extracellular] -> H+ [cytosol] + Isolecyl-Tryptophanyl-Tyrosine [cytosol]. Transport of IleTrptyr, Extracellular, encoded by SLC15A1 or SLC15A2. Closed in the default model.
- H+ [extracellular] + Leucyl-Alanyl-Arginine [extracellular] -> H+ [cytosol] + Leucyl-Alanyl-Arginine [cytosol]. Transport of LeuAlaArg, Extracellular, encoded by SLC15A1 or SLC15A2. Closed in the default model.
- H+ [extracellular] + Leucyl-Asparaginyl-Aspartate [extracellular] -> H+ [cytosol] + Leucyl-Asparaginyl-Aspartate [cytosol]. Transport of LeuAsnAsp, Extracellular, encoded by SLC15A1 or SLC15A2. Closed in the default model.
- H+ [extracellular] + Leucyl-Aspartyl-Lysine [extracellular] -> H+ [cytosol] + Leucyl-Aspartyl-Lysine [cytosol]. Transport of LeuAspLys, Extracellular, encoded by SLC15A1 or SLC15A2. Closed in the default model.
- H+ [extracellular] + Leucyl-Leucyl-Tryptophan [extracellular] -> H+ [cytosol] + Leucyl-Leucyl-Tryptophan [cytosol]. Transport of LeuLeuTrp, Extracellular, encoded by SLC15A1 or SLC15A2. Closed in the default model.
- H+ [extracellular] + Leucyl-Proline [extracellular] -> H+ [cytosol] + Leucyl-Proline [cytosol]. Transport of LeuPro, Extracellular, encoded by SLC15A1 or SLC15A2. Closed in the default model.
- H+ [extracellular] + Leucyl-Prolyl-Arginine [extracellular] -> H+ [cytosol] + Leucyl-Prolyl-Arginine [cytosol]. Transport of LeuProArg, Extracellular, encoded by SLC15A1 or SLC15A2. Closed in the default model.
- H+ [extracellular] + Leucyl-Seryl-Tryptophan [extracellular] -> H+ [cytosol] + Leucyl-Seryl-Tryptophan [cytosol]. Transport of LeuSerTrp, Extracellular, encoded by SLC15A1 or SLC15A2. Closed in the default model.
- H+ [extracellular] + Leucyl-Tryptophan [extracellular] -> H+ [cytosol] + Leucyl-Tryptophan [cytosol]. Transport of LeuTrp, Extracellular, encoded by SLC15A1 or SLC15A2. Closed in the default model.
- H+ [extracellular] + Leucyl-Tryptophanyl-Arginine [extracellular] -> H+ [cytosol] + Leucyl-Tryptophanyl-Arginine [cytosol]. Transport of LeuTrpArg, Extracellular, encoded by SLC15A1 or SLC15A2. Closed in the default model.
- H+ [extracellular] + Leucyl-Tyrosyl-Tyrosine [extracellular] -> H+ [cytosol] + Leucyl-Tyrosyl-Tyrosine [cytosol]. Transport of Leutyrtyr, Extracellular, encoded by SLC15A1 or SLC15A2. Closed in the default model.
- H+ [extracellular] + Leucyl-Valine [extracellular] -> H+ [cytosol] + Leucyl-Valine [cytosol]. Transport of LeuVal, Extracellular, encoded by SLC15A1 or SLC15A2. Closed in the default model.
- H+ [extracellular] + Lysyl-Arginyl-Leucine [extracellular] -> H+ [cytosol] + Lysyl-Arginyl-Leucine [cytosol]. Transport of LysArgLeu, Extracellular, encoded by SLC15A1 or SLC15A2. Closed in the default model.
- H+ [extracellular] + Lysyl-Cysteinyl-Histidine [extracellular] -> H+ [cytosol] + Lysyl-Cysteinyl-Histidine [cytosol]. Transport of LysCysHis, Extracellular, encoded by SLC15A1 or SLC15A2. Closed in the default model.
- H+ [extracellular] + Lysyl-Glutaminyl-Phenylalanine [extracellular] -> H+ [cytosol] + Lysyl-Glutaminyl-Phenylalanine [cytosol]. Transport of LysGlnPhe, Extracellular, encoded by SLC15A1 or SLC15A2. Closed in the default model.
- H+ [extracellular] + Lysyl-Glutamyl-Glutamate [extracellular] -> H+ [cytosol] + Lysyl-Glutamyl-Glutamate [cytosol]. Transport of LysGluGlu, Extracellular, encoded by SLC15A1 or SLC15A2. Closed in the default model.
- H+ [extracellular] + Lysyl-Lysyl-Lysine [extracellular] -> H+ [cytosol] + Lysyl-Lysyl-Lysine [cytosol]. Transport of LysLysLys, Extracellular, encoded by SLC15A1 or SLC15A2. Closed in the default model.
- H+ [extracellular] + Lysyl-Phenylalanyl-Isoleucine [extracellular] -> H+ [cytosol] + Lysyl-Phenylalanyl-Isoleucine [cytosol]. Transport of LysPheIle, Extracellular, encoded by SLC15A1 or SLC15A2. Closed in the default model.
- H+ [extracellular] + Lysyl-Tryptophanyl-Arginine [extracellular] -> H+ [cytosol] + Lysyl-Tryptophanyl-Arginine [cytosol]. Transport of LysTrpArg, Extracellular, encoded by SLC15A1 or SLC15A2. Closed in the default model.
- H+ [extracellular] + Lysyl-Tyrosyl-Isoleucine [extracellular] -> H+ [cytosol] + Lysyl-Tyrosyl-Isoleucine [cytosol]. Transport of LystyrIle, Extracellular, encoded by SLC15A1 or SLC15A2. Closed in the default model.
- H+ [extracellular] + Lysyl-Valyl-Phenylalanine [extracellular] -> H+ [cytosol] + Lysyl-Valyl-Phenylalanine [cytosol]. Transport of LysValPhe, Extracellular, encoded by SLC15A1 or SLC15A2. Closed in the default model.
- H+ [extracellular] + Lysyl-Valyl-Tryptophan [extracellular] -> H+ [cytosol] + Lysyl-Valyl-Tryptophan [cytosol]. Transport of LysValTrp, Extracellular, encoded by SLC15A1 or SLC15A2. Closed in the default model.
- H+ [extracellular] + Methionyl-Arginyl-Leucine [extracellular] -> H+ [cytosol] + Methionyl-Arginyl-Leucine [cytosol]. Transport of MetArgLeu, Extracellular, encoded by SLC15A1 or SLC15A2. Closed in the default model.
- H+ [extracellular] + Methionyl-Asparaginyl-Tyrosine [extracellular] -> H+ [cytosol] + Methionyl-Asparaginyl-Tyrosine [cytosol]. Transport of MetAsntyr, Extracellular, encoded by SLC15A1 or SLC15A2. Closed in the default model.
- H+ [extracellular] + Methionyl-Glutaminyl-Tyrosine [extracellular] -> H+ [cytosol] + Methionyl-Glutaminyl-Tyrosine [cytosol]. Transport of MetGlntyr, Extracellular, encoded by SLC15A1 or SLC15A2. Closed in the default model.
- H+ [extracellular] + Methionyl-Glycyl-Arginine [extracellular] -> H+ [cytosol] + Methionyl-Glycyl-Arginine [cytosol]. Transport of MetGlyArg, Extracellular, encoded by SLC15A1 or SLC15A2. Closed in the default model.
- H+ [extracellular] + Methionyl-Histidyl-Lysine [extracellular] -> H+ [cytosol] + Methionyl-Histidyl-Lysine [cytosol]. Transport of MetHisLys, Extracellular, encoded by SLC15A1 or SLC15A2. Closed in the default model.
- H+ [extracellular] + Methionyl-Methionyl-Isoleucine [extracellular] -> H+ [cytosol] + Methionyl-Methionyl-Isoleucine [cytosol]. Transport of MetMetIle, Extracellular, encoded by SLC15A1 or SLC15A2. Closed in the default model.
- H+ [extracellular] + Methionyl-Phenylalanyl-Arginine [extracellular] -> H+ [cytosol] + Methionyl-Phenylalanyl-Arginine [cytosol]. Transport of MetPheArg, Extracellular, encoded by SLC15A1 or SLC15A2. Closed in the default model.
- H+ [extracellular] + Methionyl-Tryptophanyl-Phenylalanine [extracellular] -> H+ [cytosol] + Methionyl-Tryptophanyl-Phenylalanine [cytosol]. Transport of MetTrpPhe, Extracellular, encoded by SLC15A1 or SLC15A2. Closed in the default model.
- H+ [extracellular] + Phenylalanyl-Asparaginyl-Methionine [extracellular] -> H+ [cytosol] + Phenylalanyl-Asparaginyl-Methionine [cytosol]. Transport of PheAsnMet, Extracellular, encoded by SLC15A1 or SLC15A2. Closed in the default model.
- H+ [extracellular] + Phenylalanyl-Aspartate [extracellular] -> H+ [cytosol] + Phenylalanyl-Aspartate [cytosol]. Transport of PheAsp, Extracellular, encoded by SLC15A1 or SLC15A2. Closed in the default model.
- H+ [extracellular] + Phenylalanyl-Glutaminyl-Phenylalanine [extracellular] -> H+ [cytosol] + Phenylalanyl-Glutaminyl-Phenylalanine [cytosol]. Transport of PheGlnPhe, Extracellular, encoded by SLC15A1 or SLC15A2. Closed in the default model.
- H+ [extracellular] + Phenylalanyl-Leucine [extracellular] -> H+ [cytosol] + Phenylalanyl-Leucine [cytosol]. Transport of PheLeu, Extracellular, encoded by SLC15A1 or SLC15A2. Closed in the default model.
- H+ [extracellular] + Phenylalanyl-Leucyl-Aspartate [extracellular] -> H+ [cytosol] + Phenylalanyl-Leucyl-Aspartate [cytosol]. Transport of PheLeuAsp, Extracellular, encoded by SLC15A1 or SLC15A2. Closed in the default model.
- H+ [extracellular] + Phenylalanyl-Leucyl-Histidine [extracellular] -> H+ [cytosol] + Phenylalanyl-Leucyl-Histidine [cytosol]. Transport of PheLeuHis, Extracellular, encoded by SLC15A1 or SLC15A2. Closed in the default model.
- H+ [extracellular] + Phenylalanyl-Lysyl-Alanine [extracellular] -> H+ [cytosol] + Phenylalanyl-Lysyl-Alanine [cytosol]. Transport of PheLysAla, Extracellular, encoded by SLC15A1 or SLC15A2. Closed in the default model.
- H+ [extracellular] + Phenylalanyl-Lysyl-Proline [extracellular] -> H+ [cytosol] + Phenylalanyl-Lysyl-Proline [cytosol]. Transport of PheLysPro, Extracellular, encoded by SLC15A1 or SLC15A2. Closed in the default model.
- H+ [extracellular] + Phenylalanyl-Phenylalanine [extracellular] -> H+ [cytosol] + Phenylalanyl-Phenylalanine [cytosol]. Transport of PhePhe, Extracellular, encoded by SLC15A1 or SLC15A2. Closed in the default model.
- H+ [extracellular] + Phenylalanyl-Phenylalaninyl-Asparagine [extracellular] -> H+ [cytosol] + Phenylalanyl-Phenylalaninyl-Asparagine [cytosol]. Transport of PhePheAsn, Extracellular, encoded by SLC15A1 or SLC15A2. Closed in the default model.
- H+ [extracellular] + Phenylalanyl-Phenylalaninyl-Threonine [extracellular] -> H+ [cytosol] + Phenylalanyl-Phenylalaninyl-Threonine [cytosol]. Transport of PhePheThr, Extracellular, encoded by SLC15A1 or SLC15A2. Closed in the default model.
- H+ [extracellular] + Phenylalanyl-Prolyl-Arginine [extracellular] -> H+ [cytosol] + Phenylalanyl-Prolyl-Arginine [cytosol]. Transport of PheProArg, Extracellular, encoded by SLC15A1 or SLC15A2. Closed in the default model.
- H+ [extracellular] + Phenylalanyl-Seryl-Tryptophan [extracellular] -> H+ [cytosol] + Phenylalanyl-Seryl-Tryptophan [cytosol]. Transport of PheSerTrp, Extracellular, encoded by SLC15A1 or SLC15A2. Closed in the default model.
- H+ [extracellular] + Phenylalanyl-Threonyl-Lysine [extracellular] -> H+ [cytosol] + Phenylalanyl-Threonyl-Lysine [cytosol]. Transport of PheThrLys, Extracellular, encoded by SLC15A1 or SLC15A2. Closed in the default model.
- H+ [extracellular] + Phenylalanyl-Tryptophanyl-Leucine [extracellular] -> H+ [cytosol] + Phenylalanyl-Tryptophanyl-Leucine [cytosol]. Transport of PheTrpLeu, Extracellular, encoded by SLC15A1 or SLC15A2. Closed in the default model.
- H+ [extracellular] + Phenylalanyl-Tyrosine [extracellular] -> H+ [cytosol] + Phenylalanyl-Tyrosine [cytosol]. Transport of Phetyr, Extracellular, encoded by SLC15A1 or SLC15A2. Closed in the default model.
- H+ [extracellular] + Phenylalanyl-Tyrosinyl-Glutamine [extracellular] -> H+ [cytosol] + Phenylalanyl-Tyrosinyl-Glutamine [cytosol]. Transport of PhetyrGln, Extracellular, encoded by SLC15A1 or SLC15A2. Closed in the default model.
- H+ [extracellular] + Phenylalanyl-Tyrosinyl-Lysine [extracellular] -> H+ [cytosol] + Phenylalanyl-Tyrosinyl-Lysine [cytosol]. Transport of PhetyrLys, Extracellular, encoded by SLC15A1 or SLC15A2. Closed in the default model.
- H+ [extracellular] + Prolyl-Arginyl-Aspartate [extracellular] -> H+ [cytosol] + Prolyl-Arginyl-Aspartate [cytosol]. Transport of ProArgAsp, Extracellular, encoded by SLC15A1 or SLC15A2. Closed in the default model.
- H+ [extracellular] + Prolyl-Arginyl-Cysteine [extracellular] -> H+ [cytosol] + Prolyl-Arginyl-Cysteine [cytosol]. Transport of ProArgCys, Extracellular, encoded by SLC15A1 or SLC15A2. Closed in the default model.
- H+ [extracellular] + Prolyl-Asparaginyl-Cysteine [extracellular] -> H+ [cytosol] + Prolyl-Asparaginyl-Cysteine [cytosol]. Transport of ProAsnCys, Extracellular, encoded by SLC15A1 or SLC15A2. Closed in the default model.
- H+ [extracellular] + Prolyl-Cysteine [extracellular] -> H+ [cytosol] + Prolyl-Cysteine [cytosol]. Transport of ProCys, Extracellular, encoded by SLC15A1 or SLC15A2. Closed in the default model.
- H+ [extracellular] + Prolyl-Glutaminyl-Proline [extracellular] -> H+ [cytosol] + Prolyl-Glutaminyl-Proline [cytosol]. Transport of ProGlnPro, Extracellular, encoded by SLC15A1 or SLC15A2. Closed in the default model.
- H+ [extracellular] + Prolyl-Glutamatsyl-Lysine [extracellular] -> H+ [cytosol] + Prolyl-Glutamatsyl-Lysine [cytosol]. Transport of ProGluLys, Extracellular, encoded by SLC15A1 or SLC15A2. Closed in the default model.
- H+ [extracellular] + Prolyl-Histidine [extracellular] -> H+ [cytosol] + Prolyl-Histidine [cytosol]. Transport of ProHis, Extracellular, encoded by SLC15A1 or SLC15A2. Closed in the default model.
- H+ [extracellular] + Prolyl-Histidyl-Tyrosine [extracellular] -> H+ [cytosol] + Prolyl-Histidyl-Tyrosine [cytosol]. Transport of ProHistyr, Extracellular, encoded by SLC15A1 or SLC15A2. Closed in the default model.
- H+ [extracellular] + Prolyl-Leucyl-Arginine [extracellular] -> H+ [cytosol] + Prolyl-Leucyl-Arginine [cytosol]. Transport of ProLeuArg, Extracellular, encoded by SLC15A1 or SLC15A2. Closed in the default model.
- H+ [extracellular] + Prolyl-Lysyl-Proline [extracellular] -> H+ [cytosol] + Prolyl-Lysyl-Proline [cytosol]. Transport of ProLysPro, Extracellular, encoded by SLC15A1 or SLC15A2. Closed in the default model.
- H+ [extracellular] + Prolyl-Phenylalanine [extracellular] -> H+ [cytosol] + Prolyl-Phenylalanine [cytosol]. Transport of ProPhe, Extracellular, encoded by SLC15A1 or SLC15A2. Closed in the default model.
- H+ [extracellular] + Prolyl-Prolyl-Arginine [extracellular] -> H+ [cytosol] + Prolyl-Prolyl-Arginine [cytosol]. Transport of ProProArg, Extracellular, encoded by SLC15A1 or SLC15A2. Closed in the default model.
- H+ [extracellular] + Prolyl-Prolyl-Proline [extracellular] -> H+ [cytosol] + Prolyl-Prolyl-Proline [cytosol]. Transport of ProProPro, Extracellular, encoded by SLC15A1 or SLC15A2. Closed in the default model.
- H+ [extracellular] + Prolyl-Tryptophanyl-Lysine [extracellular] -> H+ [cytosol] + Prolyl-Tryptophanyl-Lysine [cytosol]. Transport of ProTrpLys, Extracellular, encoded by SLC15A1 or SLC15A2. Closed in the default model.
- H+ [extracellular] + Prolyl-Tryptophanyl-Threonine [extracellular] -> H+ [cytosol] + Prolyl-Tryptophanyl-Threonine [cytosol]. Transport of ProTrpThr, Extracellular, encoded by SLC15A1 or SLC15A2. Closed in the default model.
- H+ [extracellular] + Prolyl-Valyl-Glutamine [extracellular] -> H+ [cytosol] + Prolyl-Valyl-Glutamine [cytosol]. Transport of ProValGln, Extracellular, encoded by SLC15A1 or SLC15A2. Closed in the default model.
- H+ [extracellular] + Seryl-Arginyl-Alanine [extracellular] -> H+ [cytosol] + Seryl-Arginyl-Alanine [cytosol]. Transport of SerArgAla, Extracellular, encoded by SLC15A1 or SLC15A2. Closed in the default model.
- H+ [extracellular] + Seryl-Arginyl-Tryptophan [extracellular] -> H+ [cytosol] + Seryl-Arginyl-Tryptophan [cytosol]. Transport of SerArgTrp, Extracellular, encoded by SLC15A1 or SLC15A2. Closed in the default model.
- H+ [extracellular] + Seryl-Cysteinyl-Arginine [extracellular] -> H+ [cytosol] + Seryl-Cysteinyl-Arginine [cytosol]. Transport of SerCysArg, Extracellular, encoded by SLC15A1 or SLC15A2. Closed in the default model.
- H+ [extracellular] + Seryl-Glycyl-Glutamate [extracellular] -> H+ [cytosol] + Seryl-Glycyl-Glutamate [cytosol]. Transport of SerGlyGlu, Extracellular, encoded by SLC15A1 or SLC15A2. Closed in the default model.
- H+ [extracellular] + Seryl-Lysyl-Histidine [extracellular] -> H+ [cytosol] + Seryl-Lysyl-Histidine [cytosol]. Transport of SerLysHis, Extracellular, encoded by SLC15A1 or SLC15A2. Closed in the default model.
- H+ [extracellular] + Seryl-Phenylalanyl-Lysine [extracellular] -> H+ [cytosol] + Seryl-Phenylalanyl-Lysine [cytosol]. Transport of SerPheLys, Extracellular, encoded by SLC15A1 or SLC15A2. Closed in the default model.
- H+ [extracellular] + Seryl-Tryptophanyl-Histidine [extracellular] -> H+ [cytosol] + Seryl-Tryptophanyl-Histidine [cytosol]. Transport of SerTrpHis, Extracellular, encoded by SLC15A1 or SLC15A2. Closed in the default model.